Cardiolipin Biosynthesis CL(18:2(9Z,12Z)/18:3(9Z,12Z,15Z)/20:4(8Z,11Z,14Z,17Z)/22:1(13Z)) (SMP0099775, PW100798)

Organism: Drosophila melanogaster
Category: Metabolite Pathway / Metabolic

Description
Cardiolipin (CL) is an important component of the inner mitochondrial membrane where it constitutes about 20% of the total lipid composition. It is essential for the optimal function of numerous enzymes that are involved in mitochondrial energy metabolism (Wikipedia). Cardiolipin biosynthesis occurs mainly in the mitochondria, but there also exists an alternative synthesis route for CDP-diacylglycerol that takes place in the endoplasmic reticulum. This second route may supplement this pathway. All membrane-localized enzymes are coloured dark green in the image. First, dihydroxyacetone phosphate (or glycerone phosphate) from glycolysis is used by the cytosolic enzyme glycerol-3-phosphate dehydrogenase [NAD(+)] to synthesize sn-glycerol 3-phosphate. Second, the mitochondrial outer membrane enzyme glycerol-3-phosphate acyltransferase esterifies an acyl-group to the sn-1 position of sn-glycerol 3-phosphate to form 1-acyl-sn-glycerol 3-phosphate (lysophosphatidic acid or LPA). Third, the enzyme 1-acyl-sn-glycerol-3-phosphate acyltransferase converts LPA into phosphatidic acid (PA or 1,2-diacyl-sn-glycerol 3-phosphate) by esterifying an acyl-group to the sn-2 position of the glycerol backbone. PA is then transferred to the inner mitochondrial membrane to continue cardiolipin synthesis. Fourth, magnesium-dependent phosphatidate cytidylyltransferase catalyzes the conversion of PA into CDP-diacylglycerol. Fifth, CDP-diacylglycerol--glycerol-3-phosphate 3-phosphatidyltransferase synthesizes phosphatidylglycerophosphate (PGP). Sixth, phosphatidylglycerophosphatase and protein-tyrosine phosphatase dephosphorylates PGP to form phosphatidylglycerol (PG). Last, cardiolipin synthase catalyzes the synthesis of cardiolipin by transferring a phosphatidyl group from a second CDP-diacylglycerol to PG. It requires a divalent metal cation cofactor.

Reactions
1. NADH + Dihydroxyacetone phosphate + Hydrogen Ion => NAD + Glycerol 3-phosphate; catalyst: Glycerol-3-phosphate dehydrogenase [NAD(+)], cytoplasmic (Gpdh)
2. Linoleoyl-CoA + Glycerol 3-phosphate => Coenzyme A + LPA(18:2(9Z,12Z)/0:0); catalyst: BcDNA.GH07066 (mino)
3. alpha-Linolenoyl-CoA + LPA(18:2(9Z,12Z)/0:0) => PA(18:2(9Z,12Z)/18:3(9Z,12Z,15Z)) + Coenzyme A; catalyst: 1-acyl-sn-glycerol-3-phosphate acyltransferase (Agpat1)
4. Transport: PA(18:2(9Z,12Z)/18:3(9Z,12Z,15Z)) [Mitochondrial Outer Membrane] => PA(18:2(9Z,12Z)/18:3(9Z,12Z,15Z)) [Mitochondrial Inner Membrane]
5. PA(18:2(9Z,12Z)/18:3(9Z,12Z,15Z)) + Cytidine triphosphate => CDP-DG(18:2(9Z,12Z)/18:3(9Z,12Z,15Z)) + Pyrophosphate; catalyst: Phosphatidate cytidylyltransferase (CdsA-RA); EC 2.7.7.41
6. CDP-DG(18:2(9Z,12Z)/18:3(9Z,12Z,15Z)) + Glycerol 3-phosphate => Cytidine monophosphate + PGP(18:2(9Z,12Z)/18:3(9Z,12Z,15Z)); catalyst: CDP-diacylglycerol--glycerol-3-phosphate 3-phosphatidyltransferase (PL D); EC 2.7.8.5
7. Water + PGP(18:2(9Z,12Z)/18:3(9Z,12Z,15Z)) => PG(18:2(9Z,12Z)/18:3(9Z,12Z,15Z)) + Phosphate; catalyst: Phosphatidylglycerophosphatase and protein-tyrosine phosphatase 1 (PTPMT1)
8. CDP-DG(20:4(8Z,11Z,14Z,17Z)/22:1(13Z)) + PG(18:2(9Z,12Z)/18:3(9Z,12Z,15Z)) => CL(18:2(9Z,12Z)/18:3(9Z,12Z,15Z)/20:4(8Z,11Z,14Z,17Z)/22:1(13Z)) + Cytidine monophosphate; catalyst: Probable cardiolipin synthase (CMP-forming) (CLS)

Linked pathways
Glycolysis via Dihydroxyacetone phosphate

Proteins
Phosphatidate cytidylyltransferase (CdsA-RA, B6IDT4); BcDNA.GH07066 (mino, Q9Y137); 1-acyl-sn-glycerol-3-phosphate acyltransferase (Agpat1, Q9VYJ4); Glycerol-3-phosphate dehydrogenase [NAD(+)], cytoplasmic (Gpdh, Q9VML0); CDP-diacylglycerol--glycerol-3-phosphate 3-phosphatidyltransferase (PL D, Q9VE36); Phosphatidylglycerophosphatase and protein-tyrosine phosphatase 1 (PTPMT1, Q9VCI6); Probable cardiolipin synthase (CMP-forming) (CLS, Q9VBN4)

Metabolites
CDP-DG(18:2(9Z,12Z)/18:3(9Z,12Z,15Z)); CDP-DG(20:4(8Z,11Z,14Z,17Z)/22:1(13Z)); CL(18:2(9Z,12Z)/18:3(9Z,12Z,15Z)/20:4(8Z,11Z,14Z,17Z)/22:1(13Z)); Coenzyme A; Cytidine monophosphate; Cytidine triphosphate; Dihydroxyacetone phosphate; Glycerol 3-phosphate; Hydrogen Ion; LPA(18:2(9Z,12Z)/0:0); Linoleoyl-CoA; NAD; NADH; PA(18:2(9Z,12Z)/18:3(9Z,12Z,15Z)); PG(18:2(9Z,12Z)/18:3(9Z,12Z,15Z)); PGP(18:2(9Z,12Z)/18:3(9Z,12Z,15Z)); Phosphate; Pyrophosphate; Water; alpha-Linolenoyl-CoA

References
PMID 21676256, PMID 22409430, PMID 21985965, PMID 10731132, PMID 12537568, PMID 12537572